Cardiolipin Biosynthesis CL(18:2(9Z,12Z)/16:0/22:6(4Z,7Z,10Z,13Z,16Z,19Z)/18:2(9Z,12Z)) (SMP0071184, PW072200)

Organism: Mus musculus
Category: Metabolic

Description:
Cardiolipin (CL) is an important component of the inner mitochondrial membrane where it constitutes about 20% of the total lipid composition. It is essential for the optimal function of numerous enzymes that are involved in mitochondrial energy metabolism (Wikipedia). Cardiolipin biosynthesis occurs mainly in the mitochondria, but there also exists an alternative synthesis route for CDP-diacylglycerol that takes place in the endoplasmic reticulum. This second route may supplement this pathway. All membrane-localized enzymes are coloured dark green in the image. First, dihydroxyacetone phosphate (or glycerone phosphate) from glycolysis is used by the cytosolic enzyme glycerol-3-phosphate dehydrogenase [NAD(+)] to synthesize sn-glycerol 3-phosphate. Second, the mitochondrial outer membrane enzyme glycerol-3-phosphate acyltransferase esterifies an acyl-group to the sn-1 position of sn-glycerol 3-phosphate to form 1-acyl-sn-glycerol 3-phosphate (lysophosphatidic acid or LPA). Third, the enzyme 1-acyl-sn-glycerol-3-phosphate acyltransferase converts LPA into phosphatidic acid (PA or 1,2-diacyl-sn-glycerol 3-phosphate) by esterifying an acyl-group to the sn-2 position of the glycerol backbone. PA is then transferred to the inner mitochondrial membrane to continue cardiolipin synthesis. Fourth, magnesium-dependent phosphatidate cytidylyltransferase catalyzes the conversion of PA into CDP-diacylglycerol. Fifth, CDP-diacylglycerol--glycerol-3-phosphate 3-phosphatidyltransferase synthesizes phosphatidylglycerophosphate (PGP). Sixth, phosphatidylglycerophosphatase and protein-tyrosine phosphatase dephosphorylates PGP to form phosphatidylglycerol (PG). Last, cardiolipin synthase catalyzes the synthesis of cardiolipin by transferring a phosphatidyl group from a second CDP-diacylglycerol to PG. It requires a divalent metal cation cofactor.

Reactions:
1. NADH + Dihydroxyacetone phosphate + Hydrogen Ion => NAD + Glycerol 3-phosphate; enzyme: Glycerol-3-phosphate dehydrogenase [NAD(+)], cytoplasmic (Gpd1)
2. Linoleoyl-CoA + Glycerol 3-phosphate => Coenzyme A + LPA(18:2(9Z,12Z)/0:0); enzyme: Glycerol-3-phosphate acyltransferase 1, mitochondrial (Gpam)
3. Palmityl-CoA + LPA(18:2(9Z,12Z)/0:0) => Coenzyme A + PA(18:2(9Z,12Z)/16:0); enzyme: 1-acyl-sn-glycerol-3-phosphate acyltransferase epsilon (Agpat5)
4. Transport: PA(18:2(9Z,12Z)/16:0) [Mitochondrial Outer Membrane] => PA(18:2(9Z,12Z)/16:0) [Mitochondrial Inner Membrane]
5. Cytidine triphosphate + PA(18:2(9Z,12Z)/16:0) => CDP-DG(18:2(9Z,12Z)/16:0) + Pyrophosphate; enzyme: Phosphatidate cytidylyltransferase 2 (Cds2); EC 2.7.7.41
6. CDP-DG(18:2(9Z,12Z)/16:0) + Glycerol 3-phosphate => Cytidine monophosphate + PGP(18:2(9Z,12Z)/16:0); enzyme: CDP-diacylglycerol--glycerol-3-phosphate 3-phosphatidyltransferase, mitochondrial (Pgs1); EC 2.7.8.5
7. Water + PGP(18:2(9Z,12Z)/16:0) => PG(18:2(9Z,12Z)/16:0) + Phosphate; enzyme: Phosphatidylglycerophosphatase and protein-tyrosine phosphatase 1 (Ptpmt1)
8. CDP-DG(22:6(4Z,7Z,10Z,13Z,16Z,19Z)/18:2(9Z,12Z)) + PG(18:2(9Z,12Z)/16:0) => Cytidine monophosphate + CL(18:2(9Z,12Z)/16:0/22:6(4Z,7Z,10Z,13Z,16Z,19Z)/18:2(9Z,12Z)); enzyme: Cardiolipin synthase (CMP-forming) (Crls1)

Linked pathways:
Glycolysis via Dihydroxyacetone phosphate

Proteins:
Glycerol-3-phosphate acyltransferase 1, mitochondrial (Gpam, Q61586); Phosphatidylglycerophosphatase and protein-tyrosine phosphatase 1 (Ptpmt1, Q66GT5); CDP-diacylglycerol--glycerol-3-phosphate 3-phosphatidyltransferase, mitochondrial (Pgs1, Q8BHF7); Phosphatidate cytidylyltransferase 2 (Cds2, Q99L43); 1-acyl-sn-glycerol-3-phosphate acyltransferase epsilon (Agpat5, Q9D1E8); Cardiolipin synthase (CMP-forming) (Crls1, Q80ZM8); Glycerol-3-phosphate dehydrogenase [NAD(+)], cytoplasmic (Gpd1, P13707)

Metabolites:
CDP-DG(18:2(9Z,12Z)/16:0); CDP-DG(22:6(4Z,7Z,10Z,13Z,16Z,19Z)/18:2(9Z,12Z)); CL(18:2(9Z,12Z)/16:0/22:6(4Z,7Z,10Z,13Z,16Z,19Z)/18:2(9Z,12Z)); Coenzyme A; Cytidine monophosphate; Cytidine triphosphate; Dihydroxyacetone phosphate; Glycerol 3-phosphate; Hydrogen Ion; LPA(18:2(9Z,12Z)/0:0); Linoleoyl-CoA; NAD; NADH; PA(18:2(9Z,12Z)/16:0); PG(18:2(9Z,12Z)/16:0); PGP(18:2(9Z,12Z)/16:0); Palmityl-CoA; Phosphate; Pyrophosphate; Water